Beta oxidation in Arabidopsis thaliana
Subsystem of Model Exported from COBRA Toolbox (LucianaMartins26/DielModels), a genome-scale metabolic model of Arabidopsis thaliana. It holds 7 reactions and 2 genes.

reaction | equation | compartment | EC | gene rule | PMID
R04737_x_Day: 3-hydroxyacyl-CoA dehydrogenase | (S)-3-Hydroxyhexadecanoyl-CoA Day + NAD+_x Day ⇌ 3-Oxopalmitoyl-CoA Day + NADH_x Day | unknownCompartment8 Day | 1.1.1.211 | MFP2 [AT3G06860] or AIM1 [AT4G29010] | -
R04739_x_Day: 3-hydroxyacyl-CoA dehydrogenase | (S)-3-Hydroxytetradecanoyl-CoA Day + NAD+_x Day ⇌ 3-Oxotetradecanoyl-CoA Day + NADH_x Day | unknownCompartment8 Day | 1.1.1.211 | MFP2 [AT3G06860] or AIM1 [AT4G29010] | -
R04741_x_Day: 3-hydroxyacyl-CoA dehydrogenase | (S)-3-Hydroxydodecanoyl-CoA Day + NAD+_x Day ⇌ 3-Oxododecanoyl-CoA Day + NADH_x Day | unknownCompartment8 Day | 1.1.1.211 | MFP2 [AT3G06860] or AIM1 [AT4G29010] | -
R04743_x_Day: 3-hydroxyacyl-CoA dehydrogenase | (S)-Hydroxydecanoyl-CoA Day + NAD+_x Day ⇌ 3-Oxodecanoyl-CoA Day + NADH_x Day | unknownCompartment8 Day | 1.1.1.211 | MFP2 [AT3G06860] or AIM1 [AT4G29010] | -
R04745_x_Day: 3-hydroxyacyl-CoA dehydrogenase | (S)-Hydroxyoctanoyl-CoA Day + NAD+_x Day ⇌ 3-Oxooctanoyl-CoA Day + NADH_x Day | unknownCompartment8 Day | 1.1.1.211 | MFP2 [AT3G06860] or AIM1 [AT4G29010] | -
R04748_x_Day: 3-hydroxyacyl-CoA dehydrogenase | (S)-Hydroxyhexanoyl-CoA Day + NAD+_x Day ⇌ 3-Oxohexanoyl-CoA Day + NADH_x Day | unknownCompartment8 Day | 1.1.1.211 | MFP2 [AT3G06860] or AIM1 [AT4G29010] | -
R01975_x_Day: 3-hydroxyacyl-CoA dehydrogenase | (S)-3-Hydroxybutanoyl-CoA Day + NAD+_x Day ⇌ Acetoacetyl-CoA Day + NADH_x Day | unknownCompartment8 Day | 1.1.1.35 | MFP2 [AT3G06860] or AIM1 [AT4G29010] | -

Genes: MFP2, AIM1